Cardiolipin Biosynthesis CL(8:0/15:0/i-16:0/23:0) (SMP0678293)

Organism: Rattus norvegicus
Category: Metabolite Pathway / Metabolic
Propagated by homology from SMP0231882

Summary:
Cardiolipin (CL) is an important component of the inner mitochondrial membrane where it constitutes about 20% of the total lipid composition. It is essential for the optimal function of numerous enzymes that are involved in mitochondrial energy metabolism (Wikipedia). Cardiolipin biosynthesis occurs mainly in the mitochondria, but there also exists an alternative synthesis route for CDP-diacylglycerol that takes place in the endoplasmic reticulum. This second route may supplement this pathway. All membrane-localized enzymes are coloured dark green in the image. First, dihydroxyacetone phosphate (or glycerone phosphate) from glycolysis is used by the cytosolic enzyme glycerol-3-phosphate dehydrogenase [NAD(+)] to synthesize sn-glycerol 3-phosphate. Second, the mitochondrial outer membrane enzyme glycerol-3-phosphate acyltransferase esterifies an acyl-group to the sn-1 position of sn-glycerol 3-phosphate to form 1-acyl-sn-glycerol 3-phosphate (lysophosphatidic acid or LPA). Third, the enzyme 1-acyl-sn-glycerol-3-phosphate acyltransferase converts LPA into phosphatidic acid (PA or 1,2-diacyl-sn-glycerol 3-phosphate) by esterifying an acyl-group to the sn-2 position of the glycerol backbone. PA is then transferred to the inner mitochondrial membrane to continue cardiolipin synthesis. Fourth, magnesium-dependent phosphatidate cytidylyltransferase catalyzes the conversion of PA into CDP-diacylglycerol. Fifth, CDP-diacylglycerol--glycerol-3-phosphate 3-phosphatidyltransferase synthesizes phosphatidylglycerophosphate (PGP). Sixth, phosphatidylglycerophosphatase and protein-tyrosine phosphatase dephosphorylates PGP to form phosphatidylglycerol (PG). Last, cardiolipin synthase catalyzes the synthesis of cardiolipin by transferring a phosphatidyl group from a second CDP-diacylglycerol to PG. It requires a divalent metal cation cofactor.

References:
PMID 15057822, PMID 22673903, PMID 15489334, PMID 15632090